Model Exported from COBRA Toolbox (emilpaulitz/PCM): terpenoid backbone biosynthesis, MEP/DOXP pathway
Organism: Arabidopsis thaliana
6 reactions and 13 genes.

1. 1-deoxy-D-xylulose-5-phosphate_isomeroreductase (DXPRI_h), EC 1.1.1.267
   NADP+ + 2-C-Methyl-D-erythritol_4-phosphate <=> NADPH + H+, proton + 1-Deoxy-D-xylulose_5-phosphate  (chloroplast)
   Genes: LOC119984402
   Rhea 13717, 13718; KEGG R05688; MetaNetX MNXR153413

2. 1-deoxy-D-xylulose-5-phosphate_synthase (DXS_h), EC 2.2.1.7
   Pyruvate + H+, proton + Glyceraldehyde 3-phosphate => CO2, carbon dioxide + 1-Deoxy-D-xylulose_5-phosphate  (chloroplast)
   Genes: LOC119986406 or LOC119996432 or lcl_NC_052244.1_prot_XP_038721195.1_2609 or lcl_NC_052244.1_prot_XP_038721197.1_2610 or lcl_NC_052245.1_prot_XP_038722263.1_1769 or lcl_NC_052245.1_prot_XP_038722264.1_1770
   Rhea 12605, 12606; KEGG R05636; MetaNetX MNXR153417

3. 2-C-methyl-D-erythritol 4-phosphate cytidylyltransferase (MEPCT_h), EC 2.7.7.60
   Cytidine triphosphate + H+, proton + 2-C-Methyl-D-erythritol_4-phosphate <=> Diphosphate, Pyrophosphate + 4-Cytidine_5-diphospho-2-C-methyl-D-erythritol  (chloroplast)
   Rhea 13429, 13430; KEGG R05633; MetaNetX MNXR153215

4. CDP-ME_kinase (CDPMEK_h), EC 2.7.1.148
   Adenosine 5-triphosphate + 4-Cytidine_5-diphospho-2-C-methyl-D-erythritol => Adenosine 5-diphosphate + H+, proton + 2-Phospho-4-cytidine_5-diphospho-2-C-methyl-D-erythritol  (chloroplast)
   Genes: LOC119991069 or LOC120011588
   Rhea 18437, 18438; KEGG R05634; MetaNetX MNXR153163

5. (E)-4-hydroxy-3-methylbut-2-enyl-diphosphate synthase (HMEPS_h), EC 1.17.7.1
   H+, proton + 2 Reduced ferredoxin + 2-C-Methyl-D-erythritol 2 4-cyclodiphosphate => H2O, water + 2 Oxidized ferredoxin + [PR0101] 1-Hydroxy-2-methyl-2-butenyl_4-diphosphate  (chloroplast)
   Genes: lcl_NC_052233.1_prot_XP_038723653.1_975 or lcl_NC_052238.1_prot_XP_038705832.1_429 or lcl_NC_052238.1_prot_XP_038705833.1_430 or lcl_NC_052238.1_prot_XP_038705834.1_432
   KEGG R08689; MetaNetX MNXR196167

6. dimethylallyltranstransferase_d0 (DMAT_h), EC 2.5.1.1
   [PR0101] Isopentenyl_diphosphate + Dimethylallyl_diphosphate => Diphosphate, Pyrophosphate + Geranyl_diphosphate  (chloroplast)
   Rhea 22408, 22409; KEGG R01658; MetaNetX MNXR97512